One subsystem of gapfilled_cpd00001_c0 (C-CoMP-STC/GEM-mit1002), a genome-scale metabolic model of an organism or community that the file does not name: 5 reactions and 8 genes.
The model file names no subsystems; reactions are grouped by the subsystem or pathway that their identifiers have in BiGG, VMH, KEGG or MetaCyc, so a group may be only a fragment of its pathway.

reaction | equation | compartment | EC | gene rule | PMID
ATP:glycerol 3-phosphotransferase | ATP + Glycerol → ADP + H+ + Glycerol-3-phosphate | cytosol | 2.7.1.30 | 191 | -
Glycerol:NAD+ oxidoreductase | NAD + Glycerol ⇌ NADH + H+ + D-Glyceraldehyde | cytosol | 1.1.1.-, 1.1.1.1, 1.1.1.21 | 616 or 1394 or 3149 or 358 or 1446 | -
D-Glyceraldehyde:NAD+ oxidoreductase | H2O + NAD + D-Glyceraldehyde → NADH + 2 H+ + Glycerate | cytosol | 1.2.1.3 | 517 or 3212 | -
propane-1,3-diol:NAD+ 1-oxidoreductase | NAD + 1,3-Propanediol ⇌ NADH + H+ + 3-Hydroxypropanal | cytosol | 1.1.1.202 | - | -
glycerol:NAD+ 2-oxidoreductase | NAD + Glycerol ⇌ NADH + H+ + Glycerone | cytosol | 1.1.1.6 | - | -

Subsystem: Glycerolipid metabolism